Cardiolipin Biosynthesis CL(i-15:0/17:0/i-21:0/22:0) (SMP0317852)

Organism: Mus musculus
Category: Metabolite Pathway / Metabolic

Summary:
Cardiolipin (CL) is an important component of the inner mitochondrial membrane where it constitutes about 20% of the total lipid composition. It is essential for the optimal function of numerous enzymes that are involved in mitochondrial energy metabolism (Wikipedia). Cardiolipin biosynthesis occurs mainly in the mitochondria, but there also exists an alternative synthesis route for CDP-diacylglycerol that takes place in the endoplasmic reticulum. This second route may supplement this pathway. All membrane-localized enzymes are coloured dark green in the image. First, dihydroxyacetone phosphate (or glycerone phosphate) from glycolysis is used by the cytosolic enzyme glycerol-3-phosphate dehydrogenase [NAD(+)] to synthesize sn-glycerol 3-phosphate. Second, the mitochondrial outer membrane enzyme glycerol-3-phosphate acyltransferase esterifies an acyl-group to the sn-1 position of sn-glycerol 3-phosphate to form 1-acyl-sn-glycerol 3-phosphate (lysophosphatidic acid or LPA). Third, the enzyme 1-acyl-sn-glycerol-3-phosphate acyltransferase converts LPA into phosphatidic acid (PA or 1,2-diacyl-sn-glycerol 3-phosphate) by esterifying an acyl-group to the sn-2 position of the glycerol backbone. PA is then transferred to the inner mitochondrial membrane to continue cardiolipin synthesis. Fourth, magnesium-dependent phosphatidate cytidylyltransferase catalyzes the conversion of PA into CDP-diacylglycerol. Fifth, CDP-diacylglycerol--glycerol-3-phosphate 3-phosphatidyltransferase synthesizes phosphatidylglycerophosphate (PGP). Sixth, phosphatidylglycerophosphatase and protein-tyrosine phosphatase dephosphorylates PGP to form phosphatidylglycerol (PG). Last, cardiolipin synthase catalyzes the synthesis of cardiolipin by transferring a phosphatidyl group from a second CDP-diacylglycerol to PG. It requires a divalent metal cation cofactor.

Proteins:
Glycerol-3-phosphate dehydrogenase [NAD(+)], cytoplasmic (Gpd1, P13707); Glycerol-3-phosphate dehydrogenase [NAD(+)], cytoplasmic (Gpd1, Q5DTS5); 1-Acyl-sn-glycerol-3-phosphate acyltransferase epsilon (Agpat5, Q9D1E8); 1-acyl-sn-glycerol-3-phosphate acyltransferase epsilon (Agpat5, Q8CGN6); Phosphatidate cytidylyltransferase 2 (Cds2, Q99L43); Phosphatidate cytidylyltransferase 2 (Cds2, Q6NSU1); CDP-diacylglycerol--glycerol-3-phosphate 3-phosphatidyltransferase, mitochondrial (Pgs1, Q8BHF7); CDP-diacylglycerol--glycerol-3-phosphate 3-phosphatidyltransferase, mitochondrial (Pgs1, Q8R4R7); Phosphatidylglycerophosphatase and protein-tyrosine phosphatase 1 (Ptpmt1, Q66GT5); Phosphatidylglycerophosphatase and protein-tyrosine phosphatase 1 (Ptpmt1, Q9D622); Glycerol-3-phosphate acyltransferase; Cardiolipin synthase

Genes in the diagram:
Gpam, Crls1

Metabolites:
Coenzyme A; Cytidine monophosphate; Cytidine triphosphate; Dihydroxyacetone phosphate; Glycerol 3-phosphate; Heptadecanoyl-CoA; Hydrogen Ion; Isopentadecanoyl-CoA; LysoPA(i-15:0/0:0); NAD; NADH; PG(16:0/16:0); Phosphate; Pyrophosphate; Water

Reactions among these elements:
1. Dihydroxyacetone phosphate + NADH => Glycerol 3-phosphate + NAD; catalyst: Glycerol-3-phosphate dehydrogenase [NAD(+)], cytoplasmic (Gpd1)
2. Isopentadecanoyl-CoA + Glycerol 3-phosphate => Coenzyme A + LysoPA(i-15:0/0:0); catalyst: Glycerol-3-phosphate acyltransferase

References:
PMID 3027100, PMID 3755721, PMID 3015943, PMID 1721057, PMID 16682971, PMID 16141072